Membrane bioenergetics in Bacillus andreraoultii
Subsystem of EMBL GEMs Bacillus andreraoultii, a genome-scale metabolic model of Bacillus andreraoultii. It holds 5 reactions and 13 genes.
The model file names no subsystems; reactions are grouped by the subsystem or pathway that their identifiers have in BiGG, VMH, KEGG or MetaCyc, so a group may be only a fragment of its pathway.

1. FMN reductase  NADPH dependent (FMNRy)
   FMN + H+ + NADPH => NADP+ + Flavin mononucleotide reduced  (cytosol)
   Genes: WP_033828001.1

2. Menaquinol oxidase  71 protons (CYTB_B2)
   2 H+ [cytosol] + 0.5 O2 [cytosol] + Menaquinol 7 [cytosol] => H2O [cytosol] + 2 H+ [extracellular space] + Menaquinone 7 [cytosol]
   Genes: WP_033826436.1 and WP_033826437.1

3. NADH dehydrogenase  Menaquinone 7  no proton (NADH4)
   H+ + NADH + Menaquinone 7 => NAD+ + Menaquinol 7  (cytosol)
   Genes: WP_033827992.1 or WP_033829134.1 or WP_033829590.1

4. Menauinol oxidase  72 protons (CYTB_B3)
   4 H+ [cytosol] + 0.5 O2 [cytosol] + Menaquinol 7 [cytosol] => H2O [cytosol] + 4 H+ [extracellular space] + Menaquinone 7 [cytosol]
   Genes: WP_033827036.1 and WP_033827037.1 and WP_033827132.1 and WP_033827133.1

5. Nitrate reductase (NTR3B)
   2 H+ [cytosol] + Nitrate [cytosol] + Menaquinol 7 [cytosol] => H2O [cytosol] + Nitrite [cytosol] + 2 H+ [extracellular space] + Menaquinone 7 [cytosol]
   Genes: WP_033827063.1 and WP_033827064.1 and WP_033827065.1